Cardiolipin Biosynthesis CL(20:3(11Z,14Z,17Z)/16:1(9Z)/14:0/18:2(9Z,12Z)) (SMP0236200)

Organism: Homo sapiens
Category: Metabolite Pathway / Metabolic

Reactions among these elements:
1. Dihydroxyacetone phosphate + NADH => Glycerol 3-phosphate + NAD; enzyme: Glycerol-3-phosphate dehydrogenase [NAD(+)], cytoplasmic (GPD1)

Proteins:
Glycerol-3-phosphate dehydrogenase [NAD(+)], cytoplasmic (GPD1, P21695); 1-Acyl-sn-glycerol-3-phosphate acyltransferase epsilon (AGPAT5, Q9NUQ2); Phosphatidate cytidylyltransferase 2 (CDS2, O95674); CDP-diacylglycerol--glycerol-3-phosphate 3-phosphatidyltransferase, mitochondrial (PGS1, Q32NB8); Phosphatidylglycerophosphatase and protein-tyrosine phosphatase 1 (PTPMT1, Q8WUK0); Cardiolipin synthase (CRLS1, Q9UJA2); Glycerol-3-phosphate acyltransferase

Genes in the diagram:
GPAM

Metabolites:
CDP-DG(14:0/18:2(9Z,12Z)); Coenzyme A; Cytidine monophosphate; Cytidine triphosphate; Dihydroxyacetone phosphate; Eicosatrienoyl-CoA; Glycerol 3-phosphate; Hydrogen Ion; NAD; NADH; Palmitoleyl-CoA; PG(16:0/16:0); Phosphate; Pyrophosphate; Water

Description:
Cardiolipin (CL) is an important component of the inner mitochondrial membrane where it constitutes about 20% of the total lipid composition. It is essential for the optimal function of numerous enzymes that are involved in mitochondrial energy metabolism (Wikipedia). Cardiolipin biosynthesis occurs mainly in the mitochondria, but there also exists an alternative synthesis route for CDP-diacylglycerol that takes place in the endoplasmic reticulum. This second route may supplement this pathway. All membrane-localized enzymes are coloured dark green in the image. First, dihydroxyacetone phosphate (or glycerone phosphate) from glycolysis is used by the cytosolic enzyme glycerol-3-phosphate dehydrogenase [NAD(+)] to synthesize sn-glycerol 3-phosphate. Second, the mitochondrial outer membrane enzyme glycerol-3-phosphate acyltransferase esterifies an acyl-group to the sn-1 position of sn-glycerol 3-phosphate to form 1-acyl-sn-glycerol 3-phosphate (lysophosphatidic acid or LPA). Third, the enzyme 1-acyl-sn-glycerol-3-phosphate acyltransferase converts LPA into phosphatidic acid (PA or 1,2-diacyl-sn-glycerol 3-phosphate) by esterifying an acyl-group to the sn-2 position of the glycerol backbone. PA is then transferred to the inner mitochondrial membrane to continue cardiolipin synthesis. Fourth, magnesium-dependent phosphatidate cytidylyltransferase catalyzes the conversion of PA into CDP-diacylglycerol. Fifth, CDP-diacylglycerol--glycerol-3-phosphate 3-phosphatidyltransferase synthesizes phosphatidylglycerophosphate (PGP). Sixth, phosphatidylglycerophosphatase and protein-tyrosine phosphatase dephosphorylates PGP to form phosphatidylglycerol (PG). Last, cardiolipin synthase catalyzes the synthesis of cardiolipin by transferring a phosphatidyl group from a second CDP-diacylglycerol to PG. It requires a divalent metal cation cofactor.

References:
PMID 16678169, PMID 21173190, PMID 22409430, PMID 18238778, PMID 16460752, PMID 24549054, PMID 7772607, PMID 14702039, PMID 17974005